iPfu, Genome-scale metabolic model of Pyrococcus furiosus Strain DSM 3638 (zhanglab/GEM-iPfu): "Glycine and Serine Metabolism"
Organism: an organism or community that the file does not name
5 reactions and 5 genes.

reaction | equation | compartment | EC | gene rule | PMID
R00945: Glycine-serine hydroxymethyltransferase (GlyA) | H2O + L-Glycine (Gly-L) + 5,10-Methylenetetrahydrofolate (MLTHF) <-> L-Serine (Ser-L) + 5,6,7,8-Tetrahydrofolate (THF) | cytosol | 2.1.2.1 | PF1778 | 27857065
R03662: L-Serine:tRNA(Ser) ligase (AMP-forming) | ATP + L-Serine (Ser-L) + tRNA(Ser) <-> Diphosphate + AMP + L-Seryl-tRNA(Ser) | cytosol | 6.1.1.11 | PF1204 | -
SerK: Serine kinase (SerK) | Phosphate + L-Serine (Ser-L) -> H2O + O-Phospho-L-serine (Pser) | cytosol | 2.7.1.226 | PF0380 | 27857065
R01513: Phosphoglycerate dehydrogenase (SerA) | NAD + 3-Phospho-D-glycerate (3PG) -> NADH + Proton (H+) + 3-Phosphohydroxypyruvate (3PHP) | cytosol | 1.1.1.95, 1.1.1.399 | PF1394 | 27857065
R03654: glycine:tRNA(Gly) ligase (AMP-forming) | ATP + L-Glycine (Gly-L) + tRNA(Gly) <-> Diphosphate + AMP + Glycyl-tRNA(Gly) | cytosol | 6.1.1.14 | PF1627 | -